Cardiolipin Biosynthesis CL(10:0/i-14:0/i-15:0/i-22:0) (SMP0181286, PW182978)

Organism: Homo sapiens
Category: Metabolite Pathway / Metabolic

Description:
Cardiolipin (CL) is an important component of the inner mitochondrial membrane where it constitutes about 20% of the total lipid composition. It is essential for the optimal function of numerous enzymes that are involved in mitochondrial energy metabolism (Wikipedia). Cardiolipin biosynthesis occurs mainly in the mitochondria, but there also exists an alternative synthesis route for CDP-diacylglycerol that takes place in the endoplasmic reticulum. This second route may supplement this pathway. All membrane-localized enzymes are coloured dark green in the image. First, dihydroxyacetone phosphate (or glycerone phosphate) from glycolysis is used by the cytosolic enzyme glycerol-3-phosphate dehydrogenase [NAD(+)] to synthesize sn-glycerol 3-phosphate. Second, the mitochondrial outer membrane enzyme glycerol-3-phosphate acyltransferase esterifies an acyl-group to the sn-1 position of sn-glycerol 3-phosphate to form 1-acyl-sn-glycerol 3-phosphate (lysophosphatidic acid or LPA). Third, the enzyme 1-acyl-sn-glycerol-3-phosphate acyltransferase converts LPA into phosphatidic acid (PA or 1,2-diacyl-sn-glycerol 3-phosphate) by esterifying an acyl-group to the sn-2 position of the glycerol backbone. PA is then transferred to the inner mitochondrial membrane to continue cardiolipin synthesis. Fourth, magnesium-dependent phosphatidate cytidylyltransferase catalyzes the conversion of PA into CDP-diacylglycerol. Fifth, CDP-diacylglycerol--glycerol-3-phosphate 3-phosphatidyltransferase synthesizes phosphatidylglycerophosphate (PGP). Sixth, phosphatidylglycerophosphatase and protein-tyrosine phosphatase dephosphorylates PGP to form phosphatidylglycerol (PG). Last, cardiolipin synthase catalyzes the synthesis of cardiolipin by transferring a phosphatidyl group from a second CDP-diacylglycerol to PG. It requires a divalent metal cation cofactor.

Reactions among these elements:
1. Dihydroxyacetone phosphate + NADH => Glycerol 3-phosphate + NAD; catalyst: Glycerol-3-phosphate dehydrogenase [NAD(+)], cytoplasmic (GPD1)
2. Decanoyl-CoA + Glycerol 3-phosphate => Coenzyme A + LysoPA(10:0/0:0); catalyst: Glycerol-3-phosphate acyltransferase (GPAM), glycerol-3-phosphate acyltransferase
3. LysoPA(10:0/0:0) + Isotetradecanoyl-CoA => Coenzyme A + PA(10:0/i-14:0); catalyst: 1-Acyl-sn-glycerol-3-phosphate acyltransferase epsilon

Proteins:
Glycerol-3-phosphate dehydrogenase [NAD(+)], cytoplasmic (GPD1, P21695); 1-Acyl-sn-glycerol-3-phosphate acyltransferase epsilon (AGPAT5, Q9NUQ2); Phosphatidate cytidylyltransferase 2 (CDS2, O95674); CDP-diacylglycerol--glycerol-3-phosphate 3-phosphatidyltransferase, mitochondrial (PGS1, Q32NB8); Phosphatidylglycerophosphatase and protein-tyrosine phosphatase 1 (PTPMT1, Q8WUK0); Cardiolipin synthase (CRLS1, Q9UJA2); Glycerol-3-phosphate acyltransferase

Genes in the diagram:
GPAM

Metabolites:
CDP-DG(i-15:0/i-22:0); Coenzyme A; Cytidine monophosphate; Cytidine triphosphate; Decanoyl-CoA; Dihydroxyacetone phosphate; Glycerol 3-phosphate; Hydrogen Ion; Isotetradecanoyl-CoA; LysoPA(10:0/0:0); NAD; NADH; PA(10:0/i-14:0); PG(16:0/16:0); Phosphate; Pyrophosphate; Water

References:
PMID 16678169, PMID 21173190, PMID 22409430, PMID 16460752, PMID 24549054, PMID 7772607, PMID 14702039, PMID 17974005